Metabolic pathways - Stenotrophomonas sp. Pemsol (part 1 of 7)
KEGG pathway steo01100
Organism: Stenotrophomonas sp. Pemsol (Prokaryotes > Bacteria > other Gammaproteobacteria > Stenotrophomonas)
The steps and any description are KEGG's general ones. This genome's genes are matched to them by orthology.
Only part of this genome's gene assignments is listed here.
Class: Pathway map

Fatty acid biosynthesis, elongation (module M00083, complete in this genome)
Step 1: Acetyl-[acyl-carrier protein] + Malonyl-[acyl-carrier protein] <=> Acetoacetyl-[acp]. Acetyl-[acyl-carrier protein] + Malonyl-[acyl-carrier protein] <=> Acetoacetyl-[acp] + CO2 + Acyl-carrier protein (R04355, EC 2.3.1.179, 2.3.1.41). Catalysed by 3-oxoacyl-[acyl-carrier-protein] synthase I: PEM_00805; 3-oxoacyl-[acyl-carrier-protein] synthase II: fabF (PEM_02985), PEM_17700.
Step 2: Acetoacetyl-[acp] <=> (3R)-3-Hydroxybutanoyl-[acyl-carrier protein]. (3R)-3-Hydroxybutanoyl-[acyl-carrier protein] + NADP+ <=> Acetoacetyl-[acp] + NADPH + H+ (R04533, EC 1.1.1.100). Catalysed by 3-oxoacyl-[acyl-carrier protein] reductase: PEM_17315.
Step 3: (3R)-3-Hydroxybutanoyl-[acyl-carrier protein] <=> But-2-enoyl-[acyl-carrier protein]. (3R)-3-Hydroxybutanoyl-[acyl-carrier protein] <=> But-2-enoyl-[acyl-carrier protein] + H2O (R04428, EC 4.2.1.59). Catalysed by 3-hydroxyacyl-[acyl-carrier protein] dehydratase / trans-2-decenoyl-[acyl-carrier protein] isomerase: PEM_00810; 3-hydroxyacyl-[acyl-carrier-protein] dehydratase: fabZ (PEM_04785).
Step 4: But-2-enoyl-[acyl-carrier protein] <=> Butyryl-[acp]. Butyryl-[acp] + NAD+ <=> But-2-enoyl-[acyl-carrier protein] + NADH + H+ (R04429, EC 1.3.1.9). Catalysed by enoyl-[acyl-carrier protein] reductase / trans-2-enoyl-CoA reductase (NAD+): PEM_06630.
Step 5: Butyryl-[acp] + Malonyl-[acyl-carrier protein] <=> 3-Oxohexanoyl-[acp]. Butyryl-[acp] + Malonyl-[acyl-carrier protein] <=> 3-Oxohexanoyl-[acp] + CO2 + Acyl-carrier protein (R04952, EC 2.3.1.179, 2.3.1.41). Catalysed by 3-oxoacyl-[acyl-carrier-protein] synthase I: PEM_00805; 3-oxoacyl-[acyl-carrier-protein] synthase II: fabF, PEM_17700.
Step 6: 3-Oxohexanoyl-[acp] <=> (3R)-3-Hydroxyhexanoyl-[acyl-carrier protein]. (3R)-3-Hydroxyhexanoyl-[acyl-carrier protein] + NADP+ <=> 3-Oxohexanoyl-[acp] + NADPH + H+ (R04953, EC 1.1.1.100). Catalysed by 3-oxoacyl-[acyl-carrier protein] reductase: PEM_17315.
Step 7: (3R)-3-Hydroxyhexanoyl-[acyl-carrier protein] <=> trans-Hex-2-enoyl-[acp]. (3R)-3-Hydroxyhexanoyl-[acyl-carrier protein] <=> trans-Hex-2-enoyl-[acp] + H2O (R04954, EC 4.2.1.59). Catalysed by 3-hydroxyacyl-[acyl-carrier protein] dehydratase / trans-2-decenoyl-[acyl-carrier protein] isomerase: PEM_00810; 3-hydroxyacyl-[acyl-carrier-protein] dehydratase: fabZ.
Step 8: trans-Hex-2-enoyl-[acp] <=> Hexanoyl-[acp]. Hexanoyl-[acp] + NAD+ <=> trans-Hex-2-enoyl-[acp] + NADH + H+ (R04955, EC 1.3.1.9). Catalysed by enoyl-[acyl-carrier protein] reductase / trans-2-enoyl-CoA reductase (NAD+): PEM_06630.
Step 9: Hexanoyl-[acp] + Malonyl-[acyl-carrier protein] <=> 3-Oxooctanoyl-[acp]. Hexanoyl-[acp] + Malonyl-[acyl-carrier protein] <=> 3-Oxooctanoyl-[acp] + CO2 + Acyl-carrier protein (R04957, EC 2.3.1.179, 2.3.1.41). Catalysed by 3-oxoacyl-[acyl-carrier-protein] synthase I: PEM_00805; 3-oxoacyl-[acyl-carrier-protein] synthase II: fabF, PEM_17700.
Step 10: 3-Oxooctanoyl-[acp] <=> (3R)-3-Hydroxyoctanoyl-[acyl-carrier protein]. (3R)-3-Hydroxyoctanoyl-[acyl-carrier protein] + NADP+ <=> 3-Oxooctanoyl-[acp] + NADPH + H+ (R04536, EC 1.1.1.100). Catalysed by 3-oxoacyl-[acyl-carrier protein] reductase: PEM_17315.
Step 11: (3R)-3-Hydroxyoctanoyl-[acyl-carrier protein] <=> trans-Oct-2-enoyl-[acp]. (3R)-3-Hydroxyoctanoyl-[acyl-carrier protein] <=> trans-Oct-2-enoyl-[acp] + H2O (R04537, EC 4.2.1.59). Catalysed by 3-hydroxyacyl-[acyl-carrier protein] dehydratase / trans-2-decenoyl-[acyl-carrier protein] isomerase: PEM_00810; 3-hydroxyacyl-[acyl-carrier-protein] dehydratase: fabZ.
Step 12: trans-Oct-2-enoyl-[acp] <=> Octanoyl-[acp]. Octanoyl-[acp] + NAD+ <=> trans-Oct-2-enoyl-[acp] + NADH + H+ (R04958, EC 1.3.1.9). Catalysed by enoyl-[acyl-carrier protein] reductase / trans-2-enoyl-CoA reductase (NAD+): PEM_06630.
Step 13: Octanoyl-[acp] + Malonyl-[acyl-carrier protein] <=> 3-Oxodecanoyl-[acp]. Octanoyl-[acp] + Malonyl-[acyl-carrier protein] <=> 3-Oxodecanoyl-[acp] + CO2 + Acyl-carrier protein (R04960, EC 2.3.1.179, 2.3.1.41). Catalysed by 3-oxoacyl-[acyl-carrier-protein] synthase I: PEM_00805; 3-oxoacyl-[acyl-carrier-protein] synthase II: fabF, PEM_17700.
Step 14: 3-Oxodecanoyl-[acp] <=> (3R)-3-Hydroxydecanoyl-[acyl-carrier protein]. (3R)-3-Hydroxydecanoyl-[acyl-carrier protein] + NADP+ <=> 3-Oxodecanoyl-[acp] + NADPH (R04534, EC 1.1.1.100). Catalysed by 3-oxoacyl-[acyl-carrier protein] reductase: PEM_17315.
Step 15: (3R)-3-Hydroxydecanoyl-[acyl-carrier protein] <=> trans-Dec-2-enoyl-[acp]. (3R)-3-Hydroxydecanoyl-[acyl-carrier protein] <=> trans-Dec-2-enoyl-[acp] + H2O (R04535, EC 4.2.1.59). Catalysed by 3-hydroxyacyl-[acyl-carrier protein] dehydratase / trans-2-decenoyl-[acyl-carrier protein] isomerase: PEM_00810; 3-hydroxyacyl-[acyl-carrier-protein] dehydratase: fabZ.
Step 16: trans-Dec-2-enoyl-[acp] <=> Decanoyl-[acp]. Decanoyl-[acp] + NAD+ <=> trans-Dec-2-enoyl-[acp] + NADH + H+ (R04961, EC 1.3.1.9). Catalysed by enoyl-[acyl-carrier protein] reductase / trans-2-enoyl-CoA reductase (NAD+): PEM_06630.
Step 17: Decanoyl-[acp] + Malonyl-[acyl-carrier protein] <=> 3-Oxododecanoyl-[acp]. Decanoyl-[acp] + Malonyl-[acyl-carrier protein] <=> 3-Oxododecanoyl-[acp] + CO2 + Acyl-carrier protein (R04963, EC 2.3.1.179, 2.3.1.41). Catalysed by 3-oxoacyl-[acyl-carrier-protein] synthase I: PEM_00805; 3-oxoacyl-[acyl-carrier-protein] synthase II: fabF, PEM_17700.
Step 18: 3-Oxododecanoyl-[acp] <=> (3R)-3-Hydroxydodecanoyl-[acyl-carrier protein]. (3R)-3-Hydroxydodecanoyl-[acyl-carrier protein] + NADP+ <=> 3-Oxododecanoyl-[acp] + NADPH + H+ (R04964, EC 1.1.1.100). Catalysed by 3-oxoacyl-[acyl-carrier protein] reductase: PEM_17315.
Step 19: (3R)-3-Hydroxydodecanoyl-[acyl-carrier protein] <=> trans-Dodec-2-enoyl-[acp]. (3R)-3-Hydroxydodecanoyl-[acyl-carrier protein] <=> trans-Dodec-2-enoyl-[acp] + H2O (R04965, EC 4.2.1.59). Catalysed by 3-hydroxyacyl-[acyl-carrier protein] dehydratase / trans-2-decenoyl-[acyl-carrier protein] isomerase: PEM_00810; 3-hydroxyacyl-[acyl-carrier-protein] dehydratase: fabZ.
Step 20: trans-Dodec-2-enoyl-[acp] <=> Dodecanoyl-[acyl-carrier protein]. Dodecanoyl-[acyl-carrier protein] + NAD+ <=> trans-Dodec-2-enoyl-[acp] + NADH + H+ (R04724, EC 1.3.1.9). Catalysed by enoyl-[acyl-carrier protein] reductase / trans-2-enoyl-CoA reductase (NAD+): PEM_06630.
Step 21: Dodecanoyl-[acyl-carrier protein] + Malonyl-[acyl-carrier protein] <=> 3-Oxotetradecanoyl-[acp]. Dodecanoyl-[acyl-carrier protein] + Malonyl-[acyl-carrier protein] <=> 3-Oxotetradecanoyl-[acp] + CO2 + Acyl-carrier protein (R04726, EC 2.3.1.179, 2.3.1.41). Catalysed by 3-oxoacyl-[acyl-carrier-protein] synthase I: PEM_00805; 3-oxoacyl-[acyl-carrier-protein] synthase II: fabF, PEM_17700.
Step 22: 3-Oxotetradecanoyl-[acp] <=> (3R)-3-Hydroxytetradecanoyl-[acyl-carrier protein]. (3R)-3-Hydroxytetradecanoyl-[acyl-carrier protein] + NADP+ <=> 3-Oxotetradecanoyl-[acp] + NADPH + H+ (R04566, EC 1.1.1.100). Catalysed by 3-oxoacyl-[acyl-carrier protein] reductase: PEM_17315.
Step 23: (3R)-3-Hydroxytetradecanoyl-[acyl-carrier protein] <=> trans-Tetradec-2-enoyl-[acp]. (3R)-3-Hydroxytetradecanoyl-[acyl-carrier protein] <=> trans-Tetradec-2-enoyl-[acp] + H2O (R04568, EC 4.2.1.59). Catalysed by 3-hydroxyacyl-[acyl-carrier protein] dehydratase / trans-2-decenoyl-[acyl-carrier protein] isomerase: PEM_00810; 3-hydroxyacyl-[acyl-carrier-protein] dehydratase: fabZ.
Step 24: trans-Tetradec-2-enoyl-[acp] <=> Tetradecanoyl-[acp]. Tetradecanoyl-[acp] + NAD+ <=> trans-Tetradec-2-enoyl-[acp] + NADH + H+ (R04966, EC 1.3.1.9). Catalysed by enoyl-[acyl-carrier protein] reductase / trans-2-enoyl-CoA reductase (NAD+): PEM_06630.
Step 25: Tetradecanoyl-[acp] + Malonyl-[acyl-carrier protein] <=> 3-Oxohexadecanoyl-[acp]. Tetradecanoyl-[acp] + Malonyl-[acyl-carrier protein] <=> 3-Oxohexadecanoyl-[acp] + CO2 + Acyl-carrier protein (R04968, EC 2.3.1.179, 2.3.1.41). Catalysed by 3-oxoacyl-[acyl-carrier-protein] synthase I: PEM_00805; 3-oxoacyl-[acyl-carrier-protein] synthase II: fabF, PEM_17700.
Step 26: 3-Oxohexadecanoyl-[acp] <=> (3R)-3-Hydroxypalmitoyl-[acyl-carrier protein]. (3R)-3-Hydroxypalmitoyl-[acyl-carrier protein] + NADP+ <=> 3-Oxohexadecanoyl-[acp] + NADPH + H+ (R04543, EC 1.1.1.100). Catalysed by 3-oxoacyl-[acyl-carrier protein] reductase: PEM_17315.
Step 27: (3R)-3-Hydroxypalmitoyl-[acyl-carrier protein] <=> trans-Hexadec-2-enoyl-[acp]. (3R)-3-Hydroxypalmitoyl-[acyl-carrier protein] <=> trans-Hexadec-2-enoyl-[acp] + H2O (R04544, EC 4.2.1.59). Catalysed by 3-hydroxyacyl-[acyl-carrier protein] dehydratase / trans-2-decenoyl-[acyl-carrier protein] isomerase: PEM_00810; 3-hydroxyacyl-[acyl-carrier-protein] dehydratase: fabZ.
Step 28: trans-Hexadec-2-enoyl-[acp] <=> Hexadecanoyl-[acp]. Hexadecanoyl-[acp] + NAD+ <=> trans-Hexadec-2-enoyl-[acp] + NADH + H+ (R04969, EC 1.3.1.9). Catalysed by enoyl-[acyl-carrier protein] reductase / trans-2-enoyl-CoA reductase (NAD+): PEM_06630.

beta-Oxidation (module M00087, complete in this genome)
Step 1: Palmitoyl-CoA <=> trans-Hexadec-2-enoyl-CoA. Palmitoyl-CoA + FAD <=> trans-Hexadec-2-enoyl-CoA + FADH2 (R01279, EC 1.3.99.-). Catalysed by acyl-CoA dehydrogenase: fadE (PEM_12755).
Step 2: trans-Hexadec-2-enoyl-CoA <=> (S)-3-Hydroxyhexadecanoyl-CoA. (S)-3-Hydroxyhexadecanoyl-CoA <=> trans-Hexadec-2-enoyl-CoA + H2O (R04738, EC 4.2.1.17). Catalysed by 3-hydroxyacyl-CoA dehydrogenase / enoyl-CoA hydratase / 3-hydroxybutyryl-CoA epimerase: PEM_12340.
Step 3: (S)-3-Hydroxyhexadecanoyl-CoA <=> 3-Oxopalmitoyl-CoA. (S)-3-Hydroxyhexadecanoyl-CoA + NAD+ <=> 3-Oxopalmitoyl-CoA + NADH + H+ (R04737, EC 1.1.1.35). Catalysed by 3-hydroxyacyl-CoA dehydrogenase / enoyl-CoA hydratase / 3-hydroxybutyryl-CoA epimerase: PEM_12340; 3-hydroxyacyl-CoA dehydrogenase: PEM_06815.
Step 4: 3-Oxopalmitoyl-CoA <=> Tetradecanoyl-CoA + Acetyl-CoA. Tetradecanoyl-CoA + Acetyl-CoA <=> CoA + 3-Oxopalmitoyl-CoA (R03991, EC 2.3.1.16). Catalysed by acetyl-CoA acyltransferase: PEM_06810.
Step 5: Tetradecanoyl-CoA <=> trans-Tetradec-2-enoyl-CoA. Tetradecanoyl-CoA + FAD <=> trans-Tetradec-2-enoyl-CoA + FADH2 (R03990, EC 1.3.99.-). Catalysed by acyl-CoA dehydrogenase: fadE.
Step 6: trans-Tetradec-2-enoyl-CoA <=> (S)-3-Hydroxytetradecanoyl-CoA. (S)-3-Hydroxytetradecanoyl-CoA <=> trans-Tetradec-2-enoyl-CoA + H2O (R04740, EC 4.2.1.17). Catalysed by 3-hydroxyacyl-CoA dehydrogenase / enoyl-CoA hydratase / 3-hydroxybutyryl-CoA epimerase: PEM_12340.
Step 7: (S)-3-Hydroxytetradecanoyl-CoA <=> 3-Oxotetradecanoyl-CoA. (S)-3-Hydroxytetradecanoyl-CoA + NAD+ <=> 3-Oxotetradecanoyl-CoA + NADH (R04739, EC 1.1.1.35). Catalysed by 3-hydroxyacyl-CoA dehydrogenase / enoyl-CoA hydratase / 3-hydroxybutyryl-CoA epimerase: PEM_12340; 3-hydroxyacyl-CoA dehydrogenase: PEM_06815.
Step 8: 3-Oxotetradecanoyl-CoA <=> Lauroyl-CoA + Acetyl-CoA. Lauroyl-CoA + Acetyl-CoA <=> CoA + 3-Oxotetradecanoyl-CoA (R03858, EC 2.3.1.16). Catalysed by acetyl-CoA acyltransferase: PEM_06810.
Step 9: Lauroyl-CoA <=> 2-trans-Dodecenoyl-CoA. Lauroyl-CoA + FAD <=> 2-trans-Dodecenoyl-CoA + FADH2 (R03857, EC 1.3.99.-). Catalysed by acyl-CoA dehydrogenase: fadE.
Step 10: 2-trans-Dodecenoyl-CoA <=> (S)-3-Hydroxydodecanoyl-CoA. (S)-3-Hydroxydodecanoyl-CoA <=> 2-trans-Dodecenoyl-CoA + H2O (R04170, EC 4.2.1.17). Catalysed by 3-hydroxyacyl-CoA dehydrogenase / enoyl-CoA hydratase / 3-hydroxybutyryl-CoA epimerase: PEM_12340.
Step 11: (S)-3-Hydroxydodecanoyl-CoA <=> 3-Oxododecanoyl-CoA. (S)-3-Hydroxydodecanoyl-CoA + NAD+ <=> 3-Oxododecanoyl-CoA + NADH + H+ (R04741, EC 1.1.1.35). Catalysed by 3-hydroxyacyl-CoA dehydrogenase / enoyl-CoA hydratase / 3-hydroxybutyryl-CoA epimerase: PEM_12340; 3-hydroxyacyl-CoA dehydrogenase: PEM_06815.
Step 12: 3-Oxododecanoyl-CoA <=> Decanoyl-CoA + Acetyl-CoA. Decanoyl-CoA + Acetyl-CoA <=> CoA + 3-Oxododecanoyl-CoA (R04742, EC 2.3.1.16). Catalysed by acetyl-CoA acyltransferase: PEM_06810.
Step 13: Decanoyl-CoA <=> trans-Dec-2-enoyl-CoA. Decanoyl-CoA + FAD <=> trans-Dec-2-enoyl-CoA + FADH2 (R04754, EC 1.3.99.-). Catalysed by acyl-CoA dehydrogenase: fadE.
Step 14: trans-Dec-2-enoyl-CoA <=> (S)-Hydroxydecanoyl-CoA. (S)-Hydroxydecanoyl-CoA <=> trans-Dec-2-enoyl-CoA + H2O (R04744, EC 4.2.1.17). Catalysed by 3-hydroxyacyl-CoA dehydrogenase / enoyl-CoA hydratase / 3-hydroxybutyryl-CoA epimerase: PEM_12340.
Step 15: (S)-Hydroxydecanoyl-CoA <=> 3-Oxodecanoyl-CoA. (S)-Hydroxydecanoyl-CoA + NAD+ <=> 3-Oxodecanoyl-CoA + NADH + H+ (R04743, EC 1.1.1.35). Catalysed by 3-hydroxyacyl-CoA dehydrogenase: PEM_06815.
Step 16: 3-Oxodecanoyl-CoA <=> Octanoyl-CoA + Acetyl-CoA. Octanoyl-CoA + Acetyl-CoA <=> CoA + 3-Oxodecanoyl-CoA (R03778, EC 2.3.1.16). Catalysed by acetyl-CoA acyltransferase: PEM_06810.
Step 17: Octanoyl-CoA <=> trans-Oct-2-enoyl-CoA. Octanoyl-CoA + FAD <=> trans-Oct-2-enoyl-CoA + FADH2 (R03777, EC 1.3.99.-). Catalysed by acyl-CoA dehydrogenase: fadE.
Step 18: trans-Oct-2-enoyl-CoA <=> (S)-3-Hydroxyoctanoyl-CoA. (S)-3-Hydroxyoctanoyl-CoA <=> trans-Oct-2-enoyl-CoA + H2O (R04746, EC 4.2.1.17). Catalysed by 3-hydroxyacyl-CoA dehydrogenase / enoyl-CoA hydratase / 3-hydroxybutyryl-CoA epimerase: PEM_12340.
Step 19: (S)-3-Hydroxyoctanoyl-CoA <=> 3-Oxooctanoyl-CoA. (S)-3-Hydroxyoctanoyl-CoA + NAD+ <=> 3-Oxooctanoyl-CoA + NADH + H+ (R04745, EC 1.1.1.35). Catalysed by 3-hydroxyacyl-CoA dehydrogenase / enoyl-CoA hydratase / 3-hydroxybutyryl-CoA epimerase: PEM_12340; 3-hydroxyacyl-CoA dehydrogenase: PEM_06815.
Step 20: 3-Oxooctanoyl-CoA <=> Hexanoyl-CoA + Acetyl-CoA. Hexanoyl-CoA + Acetyl-CoA <=> CoA + 3-Oxooctanoyl-CoA (R04747, EC 2.3.1.16). Catalysed by acetyl-CoA acyltransferase: PEM_06810.
Step 21: Hexanoyl-CoA <=> trans-Hex-2-enoyl-CoA. Hexanoyl-CoA + FAD <=> trans-Hex-2-enoyl-CoA + FADH2 (R04751, EC 1.3.99.-). Catalysed by acyl-CoA dehydrogenase: fadE.
Step 22: trans-Hex-2-enoyl-CoA <=> (S)-Hydroxyhexanoyl-CoA. (S)-Hydroxyhexanoyl-CoA <=> trans-Hex-2-enoyl-CoA + H2O (R04749, EC 4.2.1.17). Catalysed by 3-hydroxyacyl-CoA dehydrogenase / enoyl-CoA hydratase / 3-hydroxybutyryl-CoA epimerase: PEM_12340.
Step 23: (S)-Hydroxyhexanoyl-CoA <=> 3-Oxohexanoyl-CoA. (S)-Hydroxyhexanoyl-CoA + NAD+ <=> 3-Oxohexanoyl-CoA + NADH + H+ (R04748, EC 1.1.1.35). Catalysed by 3-hydroxyacyl-CoA dehydrogenase / enoyl-CoA hydratase / 3-hydroxybutyryl-CoA epimerase: PEM_12340; 3-hydroxyacyl-CoA dehydrogenase: PEM_06815.
Step 24: 3-Oxohexanoyl-CoA <=> Butanoyl-CoA + Acetyl-CoA. Acetyl-CoA + Butanoyl-CoA <=> CoA + 3-Oxohexanoyl-CoA (R01177, EC 2.3.1.16). Catalysed by acetyl-CoA acyltransferase: PEM_06810.
Step 25: Butanoyl-CoA <=> Crotonoyl-CoA. Butanoyl-CoA + FAD <=> FADH2 + Crotonoyl-CoA (R01175, EC 1.3.99.-). Catalysed by acyl-CoA dehydrogenase: fadE.
Step 26: Crotonoyl-CoA <=> (S)-3-Hydroxybutanoyl-CoA. (S)-3-Hydroxybutanoyl-CoA <=> Crotonoyl-CoA + H2O (R03026, EC 4.2.1.150, 4.2.1.17). Catalysed by short-chain-enoyl-CoA hydratase: PEM_05095; 3-hydroxyacyl-CoA dehydrogenase / enoyl-CoA hydratase / 3-hydroxybutyryl-CoA epimerase: PEM_12340.
Step 27: (S)-3-Hydroxybutanoyl-CoA <=> Acetoacetyl-CoA. (S)-3-Hydroxybutanoyl-CoA + NAD+ <=> Acetoacetyl-CoA + NADH + H+ (R01975, EC 1.1.1.35). Catalysed by 3-hydroxyacyl-CoA dehydrogenase / enoyl-CoA hydratase / 3-hydroxybutyryl-CoA epimerase: PEM_12340; 3-hydroxyacyl-CoA dehydrogenase: PEM_06815.
Step 28: Acetoacetyl-CoA <=> Acetyl-CoA. 2 Acetyl-CoA <=> CoA + Acetoacetyl-CoA (R00238, EC 2.3.1.16). Catalysed by acetyl-CoA acyltransferase: PEM_06810.

Tetrahydrofolate biosynthesis, GTP => THF (module M00126, complete in this genome)
Step 1: GTP <=> Formamidopyrimidine nucleoside triphosphate. GTP + H2O <=> Formamidopyrimidine nucleoside triphosphate (R00428, EC 3.5.4.16). Catalysed by GTP cyclohydrolase IA: folE (PEM_18210).
Step 2: Formamidopyrimidine nucleoside triphosphate <=> 2,5-Diaminopyrimidine nucleoside triphosphate. Formamidopyrimidine nucleoside triphosphate + H2O <=> 2,5-Diaminopyrimidine nucleoside triphosphate + Formate (R05046, EC 3.5.4.16). Catalysed by GTP cyclohydrolase IA: folE.
Step 3: 2,5-Diaminopyrimidine nucleoside triphosphate <=> 2,5-Diamino-6-(5'-triphosphoryl-3',4'-trihydroxy-2'-oxopentyl)-amino-4-oxopyrimidine (R05048, EC 3.5.4.16). Catalysed by GTP cyclohydrolase IA: folE.
Step 4: 2,5-Diamino-6-(5'-triphosphoryl-3',4'-trihydroxy-2'-oxopentyl)-amino-4-oxopyrimidine <=> 7,8-Dihydroneopterin 3'-triphosphate. 7,8-Dihydroneopterin 3'-triphosphate + H2O <=> 2,5-Diamino-6-(5'-triphosphoryl-3',4'-trihydroxy-2'-oxopentyl)-amino-4-oxopyrimidine (R04639, EC 3.5.4.16). Catalysed by GTP cyclohydrolase IA: folE.
Step 5: 7,8-Dihydroneopterin 3'-triphosphate <=> Dihydroneopterin phosphate. Reaction R04638.
Step 6: Dihydroneopterin phosphate <=> 7,8-Dihydroneopterin. Reaction R04621.
- Alternative to steps 5-6: 7,8-Dihydroneopterin 3'-triphosphate <=> 7,8-Dihydroneopterin. 7,8-Dihydroneopterin 3'-triphosphate + 3 H2O <=> 7,8-Dihydroneopterin + 3 Orthophosphate (R04620, EC 3.1.3.1). Catalysed by alkaline phosphatase: PEM_11840; alkaline phosphatase D: PEM_05950.
Step 7: 7,8-Dihydroneopterin <=> 6-(Hydroxymethyl)-7,8-dihydropterin. 7,8-Dihydroneopterin <=> Glycolaldehyde + 6-(Hydroxymethyl)-7,8-dihydropterin (R03504, EC 4.1.2.25). Catalysed by 7,8-dihydroneopterin aldolase/epimerase/oxygenase: folB (PEM_00180).
Step 8: 6-(Hydroxymethyl)-7,8-dihydropterin <=> 6-Hydroxymethyl-7,8-dihydropterin diphosphate. ATP + 6-(Hydroxymethyl)-7,8-dihydropterin <=> AMP + 6-Hydroxymethyl-7,8-dihydropterin diphosphate (R03503, EC 2.7.6.3). Catalysed by 2-amino-4-hydroxy-6-hydroxymethyldihydropteridine diphosphokinase: folK (PEM_06085), folK (PEM_14740).
Step 9: From the product of step 7: 6-(Hydroxymethyl)-7,8-dihydropterin <=> Dihydropteroate. 6-(Hydroxymethyl)-7,8-dihydropterin + 4-Aminobenzoate <=> Dihydropteroate + H2O (R03066, EC 2.5.1.15). Catalysed by dihydropteroate synthase: folP (PEM_05855).
Step 10: From the product of step 8: 6-Hydroxymethyl-7,8-dihydropterin diphosphate <=> Dihydropteroate. 6-Hydroxymethyl-7,8-dihydropterin diphosphate + 4-Aminobenzoate <=> Diphosphate + Dihydropteroate (R03067, EC 2.5.1.15). Catalysed by dihydropteroate synthase: folP.
Step 11: Dihydropteroate <=> Dihydrofolate. ATP + Dihydropteroate + L-Glutamate <=> ADP + Orthophosphate + Dihydrofolate (R02237, EC 6.3.2.12, 6.3.2.17). Catalysed by dihydrofolate synthase / folylpolyglutamate synthase: PEM_02600.
Step 12: Dihydrofolate <=> Tetrahydrofolate. Tetrahydrofolate + NAD+ <=> Dihydrofolate + NADH + H+ (R00936, EC 1.5.1.3). Catalysed by dihydrofolate reductase: PEM_01880. Alternatively: Tetrahydrofolate + NADP+ <=> Dihydrofolate + NADPH + H+ (R00939, EC 1.5.1.3). Catalysed by dihydrofolate reductase: PEM_01880.

Pentose phosphate pathway (Pentose phosphate cycle) (module M00004, complete in this genome)
Step 1: beta-D-Glucose 6-phosphate <=> D-Glucono-1,5-lactone 6-phosphate. beta-D-Glucose 6-phosphate + NADP+ <=> D-Glucono-1,5-lactone 6-phosphate + NADPH + H+ (R02736, EC 1.1.1.363, 1.1.1.49). Catalysed by glucose-6-phosphate 1-dehydrogenase: zwf (PEM_06155). Alternatively: beta-D-Glucose 6-phosphate + NAD+ <=> D-Glucono-1,5-lactone 6-phosphate + NADH + H+ (R10907, EC 1.1.1.363). Catalysed by glucose-6-phosphate 1-dehydrogenase: zwf.
Step 2: D-Glucono-1,5-lactone 6-phosphate <=> 6-Phospho-D-gluconate. D-Glucono-1,5-lactone 6-phosphate + H2O <=> 6-Phospho-D-gluconate (R02035, EC 3.1.1.31). Catalysed by 6-phosphogluconolactonase: pgl (PEM_06145).
Step 3: 6-Phospho-D-gluconate <=> D-Ribulose 5-phosphate. 6-Phospho-D-gluconate + NADP+ <=> D-Ribulose 5-phosphate + CO2 + NADPH + H+ (R01528, EC 1.1.1.44). Catalysed by 6-phosphogluconate dehydrogenase: gnd (PEM_14775). Alternatively: 6-Phospho-D-gluconate + NAD+ <=> D-Ribulose 5-phosphate + CO2 + NADH + H+ (R10221, EC 1.1.1.343). Catalysed by 6-phosphogluconate dehydrogenase: gnd.
Step 4: D-Ribulose 5-phosphate <=> D-Xylulose 5-phosphate (R01529, EC 5.1.3.1). Catalysed by ribulose-phosphate 3-epimerase: PEM_16740.
Step 5: From the product of step 3: D-Ribulose 5-phosphate <=> D-Ribose 5-phosphate. D-Ribose 5-phosphate <=> D-Ribulose 5-phosphate (R01056, EC 5.3.1.6). Catalysed by ribose 5-phosphate isomerase A: PEM_13995.
Step 6: D-Ribose 5-phosphate + D-Xylulose 5-phosphate <=> Sedoheptulose 7-phosphate + D-Glyceraldehyde 3-phosphate. Sedoheptulose 7-phosphate + D-Glyceraldehyde 3-phosphate <=> D-Ribose 5-phosphate + D-Xylulose 5-phosphate (R01641, EC 2.2.1.1). Catalysed by transketolase: tkt (PEM_13720).
Step 7: Sedoheptulose 7-phosphate + D-Glyceraldehyde 3-phosphate <=> D-Erythrose 4-phosphate + D-Fructose 6-phosphate (R08575, EC 2.2.1.2). Catalysed by transaldolase: PEM_01985.
Step 8: D-Erythrose 4-phosphate + D-Xylulose 5-phosphate <=> D-Fructose 6-phosphate + D-Glyceraldehyde 3-phosphate. D-Fructose 6-phosphate + D-Glyceraldehyde 3-phosphate <=> D-Erythrose 4-phosphate + D-Xylulose 5-phosphate (R01067, EC 2.2.1.1). Catalysed by transketolase: tkt.
Step 9: D-Fructose 6-phosphate <=> alpha-D-Glucose 6-phosphate. alpha-D-Glucose 6-phosphate <=> D-Fructose 6-phosphate (R13199, EC 5.3.1.9). Catalysed by glucose-6-phosphate isomerase: PEM_06105.
Step 10: alpha-D-Glucose 6-phosphate <=> beta-D-Glucose 6-phosphate (R02739, EC 5.1.3.15, 5.3.1.9). Catalysed by glucose-6-phosphate 1-epimerase: PEM_18160; glucose-6-phosphate isomerase: PEM_06105.

Valine/isoleucine biosynthesis, pyruvate => valine / 2-oxobutanoate => isoleucine (module M00019, complete in this genome)
Step 1: Pyruvate <=> (S)-2-Acetolactate. (S)-2-Acetolactate + CO2 <=> 2 Pyruvate (R00226, EC 2.2.1.6). Catalysed by acetolactate synthase II small subunit: PEM_14220.
Step 2: (S)-2-Acetolactate <=> 3-Hydroxy-3-methyl-2-oxobutanoic acid (R05071, EC 1.1.1.86). Catalysed by ketol-acid reductoisomerase: PEM_14210.
Step 3: 3-Hydroxy-3-methyl-2-oxobutanoic acid => (R)-2,3-Dihydroxy-3-methylbutanoate. (R)-2,3-Dihydroxy-3-methylbutanoate + NADP+ <=> 3-Hydroxy-3-methyl-2-oxobutanoic acid + NADPH + H+ (R04440, EC 1.1.1.86). Catalysed by ketol-acid reductoisomerase: PEM_14210.
- Alternative to steps 2-3: (S)-2-Acetolactate => (R)-2,3-Dihydroxy-3-methylbutanoate. (R)-2,3-Dihydroxy-3-methylbutanoate + NADP+ <=> (S)-2-Acetolactate + NADPH + H+ (R04439, EC 1.1.1.86). Catalysed by ketol-acid reductoisomerase: PEM_14210.
Step 4: (R)-2,3-Dihydroxy-3-methylbutanoate <=> 3-Methyl-2-oxobutanoic acid. (R)-2,3-Dihydroxy-3-methylbutanoate <=> 3-Methyl-2-oxobutanoic acid + H2O (R04441, EC 4.2.1.9). Catalysed by dihydroxy-acid dehydratase: PEM_17435.
Step 5: 3-Methyl-2-oxobutanoic acid <=> L-Valine. L-Valine + 2-Oxoglutarate <=> 3-Methyl-2-oxobutanoic acid + L-Glutamate (R01214, EC 2.6.1.42). Catalysed by branched-chain amino acid aminotransferase: PEM_02095.
Step 6: New starting compound: 2-Oxobutanoate <=> (S)-2-Aceto-2-hydroxybutanoate. Pyruvate + 2-Oxobutanoate <=> (S)-2-Aceto-2-hydroxybutanoate + CO2 (R08648, EC 2.2.1.6). Catalysed by acetolactate synthase II small subunit: PEM_14220.
Step 7: (S)-2-Aceto-2-hydroxybutanoate <=> (R)-3-Hydroxy-3-methyl-2-oxopentanoate (R05069, EC 1.1.1.86). Catalysed by ketol-acid reductoisomerase: PEM_14210.
Step 8: (R)-3-Hydroxy-3-methyl-2-oxopentanoate => (R)-2,3-Dihydroxy-3-methylpentanoate. (R)-2,3-Dihydroxy-3-methylpentanoate + NADP+ <=> (R)-3-Hydroxy-3-methyl-2-oxopentanoate + NADPH + H+ (R05068, EC 1.1.1.86). Catalysed by ketol-acid reductoisomerase: PEM_14210.
Step 9: (R)-2,3-Dihydroxy-3-methylpentanoate <=> (S)-3-Methyl-2-oxopentanoic acid. (R)-2,3-Dihydroxy-3-methylpentanoate <=> (S)-3-Methyl-2-oxopentanoic acid + H2O (R05070, EC 4.2.1.9). Catalysed by dihydroxy-acid dehydratase: PEM_17435.
Step 10: (S)-3-Methyl-2-oxopentanoic acid <=> L-Isoleucine. L-Isoleucine + 2-Oxoglutarate <=> (S)-3-Methyl-2-oxopentanoic acid + L-Glutamate (R02199, EC 2.6.1.42). Catalysed by branched-chain amino acid aminotransferase: PEM_02095.

De novo purine biosynthesis, PRPP + glutamine => IMP (module M00048, complete in this genome)
Step 1: 5-Phospho-alpha-D-ribose 1-diphosphate + L-Glutamine <=> 5-Phosphoribosylamine. 5-Phosphoribosylamine + Diphosphate + L-Glutamate <=> L-Glutamine + 5-Phospho-alpha-D-ribose 1-diphosphate + H2O (R01072, EC 2.4.2.14). Catalysed by amidophosphoribosyltransferase: PEM_02615.
Step 2: 5-Phosphoribosylamine <=> 5'-Phosphoribosylglycinamide. ATP + 5-Phosphoribosylamine + Glycine <=> ADP + Orthophosphate + 5'-Phosphoribosylglycinamide (R04144, EC 6.3.4.13). Catalysed by phosphoribosylamine---glycine ligase: PEM_15785.
Step 3: 5'-Phosphoribosylglycinamide <=> 5'-Phosphoribosyl-N-formylglycinamide. 10-Formyltetrahydrofolate + 5'-Phosphoribosylglycinamide <=> Tetrahydrofolate + 5'-Phosphoribosyl-N-formylglycinamide (R04325, EC 2.1.2.2). Catalysed by phosphoribosylglycinamide formyltransferase 1: PEM_03320.
Step 4: 5'-Phosphoribosyl-N-formylglycinamide <=> 2-(Formamido)-N1-(5'-phosphoribosyl)acetamidine. ATP + 5'-Phosphoribosyl-N-formylglycinamide + L-Glutamine + H2O <=> ADP + Orthophosphate + 2-(Formamido)-N1-(5'-phosphoribosyl)acetamidine + L-Glutamate (R04463, EC 6.3.5.3). Catalysed by phosphoribosylformylglycinamidine synthase: PEM_01235.
Step 5: 2-(Formamido)-N1-(5'-phosphoribosyl)acetamidine <=> Aminoimidazole ribotide. ATP + 2-(Formamido)-N1-(5'-phosphoribosyl)acetamidine <=> ADP + Orthophosphate + Aminoimidazole ribotide (R04208, EC 6.3.3.1). Catalysed by phosphoribosylformylglycinamidine cyclo-ligase: PEM_03340.
Step 6: Aminoimidazole ribotide <=> 5-Carboxyamino-1-(5-phospho-D-ribosyl)imidazole. ATP + Aminoimidazole ribotide + HCO3- <=> ADP + Orthophosphate + 5-Carboxyamino-1-(5-phospho-D-ribosyl)imidazole (R07404, EC 6.3.4.18). Catalysed by 5-(carboxyamino)imidazole ribonucleotide synthase: PEM_05365.
Step 7: 5-Carboxyamino-1-(5-phospho-D-ribosyl)imidazole <=> 1-(5-Phospho-D-ribosyl)-5-amino-4-imidazolecarboxylate (R07405, EC 5.4.99.18). Catalysed by 5-(carboxyamino)imidazole ribonucleotide mutase: purE (PEM_05360).
Step 8: 1-(5-Phospho-D-ribosyl)-5-amino-4-imidazolecarboxylate <=> 1-(5'-Phosphoribosyl)-5-amino-4-(N-succinocarboxamide)-imidazole. ATP + 1-(5-Phospho-D-ribosyl)-5-amino-4-imidazolecarboxylate + L-Aspartate <=> ADP + Orthophosphate + 1-(5'-Phosphoribosyl)-5-amino-4-(N-succinocarboxamide)-imidazole (R04591, EC 6.3.2.6). Catalysed by phosphoribosylaminoimidazole-succinocarboxamide synthase: PEM_16750.
Step 9: 1-(5'-Phosphoribosyl)-5-amino-4-(N-succinocarboxamide)-imidazole <=> 1-(5'-Phosphoribosyl)-5-amino-4-imidazolecarboxamide. 1-(5'-Phosphoribosyl)-5-amino-4-(N-succinocarboxamide)-imidazole <=> Fumarate + 1-(5'-Phosphoribosyl)-5-amino-4-imidazolecarboxamide (R04559, EC 4.3.2.2). Catalysed by adenylosuccinate lyase: PEM_11160.
Step 10: 1-(5'-Phosphoribosyl)-5-amino-4-imidazolecarboxamide <=> 1-(5'-Phosphoribosyl)-5-formamido-4-imidazolecarboxamide. 10-Formyltetrahydrofolate + 1-(5'-Phosphoribosyl)-5-amino-4-imidazolecarboxamide <=> Tetrahydrofolate + 1-(5'-Phosphoribosyl)-5-formamido-4-imidazolecarboxamide (R04560, EC 2.1.2.3). Catalysed by phosphoribosylaminoimidazolecarboxamide formyltransferase / IMP cyclohydrolase: purH (PEM_15780).
Step 11: 1-(5'-Phosphoribosyl)-5-formamido-4-imidazolecarboxamide <=> IMP. IMP + H2O <=> 1-(5'-Phosphoribosyl)-5-formamido-4-imidazolecarboxamide (R01127, EC 3.5.4.10). Catalysed by phosphoribosylaminoimidazolecarboxamide formyltransferase / IMP cyclohydrolase: purH.

Heme biosynthesis, plants and bacteria, glutamate => heme (module M00121, complete in this genome)
Step 1: L-Glutamate <=> L-Glutamyl-tRNA(Glu). tRNA(Glu) + L-Glutamate + ATP <=> L-Glutamyl-tRNA(Glu) + Diphosphate + AMP (R05578, EC 6.1.1.17). Catalysed by glutamyl-tRNA synthetase: PEM_04535.
Step 2: L-Glutamyl-tRNA(Glu) <=> (S)-4-Amino-5-oxopentanoate. L-Glutamyl-tRNA(Glu) + NADPH + H+ <=> (S)-4-Amino-5-oxopentanoate + tRNA(Glu) + NADP+ (R04109, EC 1.2.1.70). Catalysed by glutamyl-tRNA reductase: PEM_02145.
Step 3: (S)-4-Amino-5-oxopentanoate <=> 5-Aminolevulinate. 5-Aminolevulinate <=> (S)-4-Amino-5-oxopentanoate (R02272, EC 5.4.3.8). Catalysed by glutamate-1-semialdehyde 2,1-aminomutase: hemL (PEM_14020).
Step 4: 5-Aminolevulinate <=> Porphobilinogen. 2 5-Aminolevulinate <=> Porphobilinogen + 2 H2O (R00036, EC 4.2.1.24). Catalysed by porphobilinogen synthase: PEM_17465.
Step 5: Porphobilinogen <=> Hydroxymethylbilane. 4 Porphobilinogen + H2O <=> Hydroxymethylbilane + 4 Ammonia (R00084, EC 2.5.1.61). Catalysed by hydroxymethylbilane synthase: PEM_15215.
Step 6: Hydroxymethylbilane <=> Uroporphyrinogen III. Hydroxymethylbilane <=> Uroporphyrinogen III + H2O (R03165, EC 4.2.1.75). Catalysed by uroporphyrinogen-III synthase: PEM_19175.
Step 7: Uroporphyrinogen III <=> Coproporphyrinogen III. Uroporphyrinogen III <=> Coproporphyrinogen III + 4 CO2 (R03197, EC 4.1.1.37). Catalysed by uroporphyrinogen decarboxylase: PEM_12630.
Step 8: Coproporphyrinogen III <=> Protoporphyrinogen IX. Coproporphyrinogen III + Oxygen <=> Protoporphyrinogen IX + 2 CO2 + 2 H2O (R03220, EC 1.3.3.3). Catalysed by coproporphyrinogen III oxidase: PEM_17840. Alternatively: Coproporphyrinogen III + 2 S-Adenosyl-L-methionine <=> Protoporphyrinogen IX + 2 CO2 + 2 L-Methionine + 2 5'-Deoxyadenosine (R06895, EC 1.3.98.3). Catalysed by oxygen-independent coproporphyrinogen III oxidase: hemN (PEM_05645), PEM_09560.
Step 9: Protoporphyrinogen IX <=> Protoporphyrin. Protoporphyrinogen IX + 3 Acceptor <=> Protoporphyrin + 3 Reduced acceptor (R12605, EC 1.3.99.-). Catalysed by protoporphyrinogen IX oxidase: PEM_04750.
